28037.232 (emmamglass/PATHGENN): Thiamine metabolism
Organism: Streptococcus mitis
11 reactions and 13 genes.
The model file names no subsystems; reactions are grouped by the subsystem or pathway that their identifiers have in BiGG, VMH, KEGG or MetaCyc, so a group may be only a fragment of its pathway.
The model names genes by KEGG entries, such as std:SPPN_03695. These are probably homologs, not this organism's own genes.

1. Hydroxyethylthiazole Kinase (rxn31983_c), EC 2.7.1.50
   4-Methyl-5--2-hydroxyethyl-thiazole + ATP <-> 4-Methyl-5--2-phosphoethyl-thiazole + ADP + H+  (cytosol)
   Genes: std:SPPN_03695 or spd:SPD_0623

2. Tmp-Ppase (rxn29006_c), EC 2.5.1.3
   4-Amino-2-methyl-5-diphosphomethylpyrimidine + H+ + 4-Methyl-5--2-phosphoethyl-thiazole <-> PPi + Thiamine phosphate  (cytosol)
   Genes: std:SPPN_03665 or sor:SOR_1402

3. ATP:thiamine phosphotransferase (rxn01538_c), EC 2.7.1.89
   Thiamine phosphate + ADP -> ATP + Thiamin  (cytosol)
   Genes: pia:PI2015_0657

4. Thiamine Pyrophosphokinase (rxn32226_c), EC 2.7.6.2
   ATP + Thiamin <-> AMP + TPP + H+  (cytosol)
   Genes: std:SPPN_10165

5. Thiamin Diphosphate Phosphohydrolase (rxn31790_c), EC 3.6.1.15
   H2O + TPP <-> Phosphate + H+ + Thiamine phosphate  (cytosol)
   Genes: psuu:Psuf_007680 or ert:EUR_27860 or snt:SPT_1963

6. Rxnqt-4191.D (rxn33098_c), EC 3.1.3.-, 3.1.3.100, 3.1.3.2
   H2O + Thiamine phosphate -> Phosphate + H+ + Thiamin  (cytosol)
   Genes: psuu:Psuf_007680 or ert:EUR_27860 or snt:SPT_1963

7. Thiamin Monophosphate Phosphohydrolase (rxn01539_c), EC 3.1.3.-, 3.1.3.100, 3.1.3.2
   Phosphate + H+ + Thiamin -> H2O + Thiamine phosphate  (cytosol)

8. Thiamin Hydrolase (rxn32104_c), EC 3.5.99.2
   Toxopyrimidine + 4-Methyl-5--2-hydroxyethyl-thiazole -> Thiamin + H2O  (cytosol)
   Genes: sgw:D7D53_01850 or spn:SP_0722

9. Hydroxymethylpyrimidine Kinase (Phosphorylating) (rxn28046_c), EC 2.7.1.49
   ATP + Toxopyrimidine <-> ADP + H+ + 4-Amino-5-phosphomethyl-2-methylpyrimidine  (cytosol)
   Genes: sgw:D7D53_01900 or std:SPPN_03705

10. Hydroxymethylpyrimidine Phosphokinase (rxn28109_c), EC 2.7.4.7
   4-Amino-5-phosphomethyl-2-methylpyrimidine + ATP <-> ADP + 4-Amino-2-methyl-5-diphosphomethylpyrimidine  (cytosol)
   Genes: sgw:D7D53_01900 or std:SPPN_03705

11. 1-Deoxy-D-xylulose-5-phosphate pyruvate-lyase (carboxylating) (rxn03909_c), EC 2.2.1.7
   Pyruvate + H+ + Glyceraldehyde3-phosphate -> 1-deoxy-D-xylulose5-phosphate + CO2  (cytosol)